AGORA2 Acinetobacter baumannii NIPH 24: Beta-alanine metabolism
Organism: Acinetobacter baumannii NIPH 24
5 reactions and 9 genes.

1. Aminobutyraldehyde Dehydrogenase, EC 1.2.1.-, 1.2.1.19, 1.2.1.3
   4-Aminobutanal + H2O + NAD+ → 4-Aminobutanoate + 2 H+ + NADH  (cytosol)
   Genes: F996_RS16335 or F996_RS12285 or F996_RS20945 or F996_RS18430 or F996_RS13560 or F996_RS10295 or F996_RS10755

2. 4-Aminobutyraldehyde:nad[c]+ oxidoreductase, EC 1.2.1.3
   4-Aminobutanal + H2O + NADP+ ⇌ 4-Aminobutanoate + 2 H+ + NADPH  (cytosol)
   Genes: F996_RS10295 or F996_RS10755 or F996_RS13560 or F996_RS18430 or F996_RS20945 or F996_RS12285 or F996_RS16335

3. Aspartate 1-Decarboxylase, EC 4.1.1.11, 4.1.1.15
   L-aspartate + H+ → beta-alanine + CO2  (cytosol)
   Genes: 1217646.3.2797.peg

4. B-alanine-pyruvate aminotransferase, EC 2.6.1.18
   beta-alanine + Pyruvate ⇌ L-alanine + 3-oxopropanoate  (cytosol)
   Genes: F996_RS11615

5. Beta-Aminopropion Aldehyde:NAD+ Oxidoreductase
   beta-Aminopropion aldehyde + H2O + NAD+ → beta-alanine + 2 H+ + NADH  (cytosol)
   Genes: F996_RS12285 or F996_RS16335 or F996_RS10755 or F996_RS10295 or F996_RS13560 or F996_RS18430 or F996_RS20945